# Microbial metabolism in diverse environments - Pseudarthrobacter sp. L1SW (part 1 of 2)
KEGG pathway psls01120
Organism: Pseudarthrobacter sp. L1SW (Prokaryotes > Bacteria > Actinomycetota > Pseudarthrobacter)
The steps and any description are KEGG's general ones. This genome's genes are matched to them by orthology.
Only part of this genome's gene assignments is listed here.
Class: Pathway map

## Pentose phosphate pathway (Pentose phosphate cycle) (module M00004, complete in this genome)
(1) beta-D-Glucose 6-phosphate <=> D-Glucono-1,5-lactone 6-phosphate. beta-D-Glucose 6-phosphate + NADP+ <=> D-Glucono-1,5-lactone 6-phosphate + NADPH + H+ (R02736, EC 1.1.1.363, 1.1.1.49). Catalysed by glucose-6-phosphate 1-dehydrogenase: zwf (KTR40_08905), KTR40_11125. Alternatively: beta-D-Glucose 6-phosphate + NAD+ <=> D-Glucono-1,5-lactone 6-phosphate + NADH + H+ (R10907, EC 1.1.1.363). Catalysed by glucose-6-phosphate 1-dehydrogenase: zwf, KTR40_11125.
(2) D-Glucono-1,5-lactone 6-phosphate <=> 6-Phospho-D-gluconate. D-Glucono-1,5-lactone 6-phosphate + H2O <=> 6-Phospho-D-gluconate (R02035, EC 3.1.1.31). Catalysed by 6-phosphogluconolactonase: pgl (KTR40_08895).
(3) 6-Phospho-D-gluconate <=> D-Ribulose 5-phosphate. 6-Phospho-D-gluconate + NADP+ <=> D-Ribulose 5-phosphate + CO2 + NADPH + H+ (R01528, EC 1.1.1.44). Catalysed by 6-phosphogluconate dehydrogenase: gnd (KTR40_00015), gndA (KTR40_10960). Alternatively: 6-Phospho-D-gluconate + NAD+ <=> D-Ribulose 5-phosphate + CO2 + NADH + H+ (R10221, EC 1.1.1.343). Catalysed by 6-phosphogluconate dehydrogenase: gnd, gndA.
(4) D-Ribulose 5-phosphate <=> D-Xylulose 5-phosphate (R01529, EC 5.1.3.1). Catalysed by ribulose-phosphate 3-epimerase: rpe (KTR40_08040).
(5) From the product of step 3: D-Ribulose 5-phosphate <=> D-Ribose 5-phosphate. D-Ribose 5-phosphate <=> D-Ribulose 5-phosphate (R01056, EC 5.3.1.6). Catalysed by ribose 5-phosphate isomerase B: KTR40_01835, KTR40_09810, KTR40_10780.
(6) D-Ribose 5-phosphate + D-Xylulose 5-phosphate <=> Sedoheptulose 7-phosphate + D-Glyceraldehyde 3-phosphate. Sedoheptulose 7-phosphate + D-Glyceraldehyde 3-phosphate <=> D-Ribose 5-phosphate + D-Xylulose 5-phosphate (R01641, EC 2.2.1.1). Catalysed by transketolase: KTR40_01805, KTR40_01810, KTR40_08270, KTR40_08275, tkt (KTR40_08920).
(7) Sedoheptulose 7-phosphate + D-Glyceraldehyde 3-phosphate <=> D-Erythrose 4-phosphate + D-Fructose 6-phosphate (R08575, EC 2.2.1.2). Catalysed by transaldolase: tal (KTR40_08915).
(8) D-Erythrose 4-phosphate + D-Xylulose 5-phosphate <=> D-Fructose 6-phosphate + D-Glyceraldehyde 3-phosphate. D-Fructose 6-phosphate + D-Glyceraldehyde 3-phosphate <=> D-Erythrose 4-phosphate + D-Xylulose 5-phosphate (R01067, EC 2.2.1.1). Catalysed by transketolase: KTR40_01805, KTR40_01810, KTR40_08270, KTR40_08275, tkt.
(9) D-Fructose 6-phosphate <=> alpha-D-Glucose 6-phosphate. alpha-D-Glucose 6-phosphate <=> D-Fructose 6-phosphate (R13199, EC 5.3.1.9). Catalysed by glucose-6-phosphate isomerase: KTR40_08910.
(10) alpha-D-Glucose 6-phosphate <=> beta-D-Glucose 6-phosphate (R02739, EC 5.3.1.9). Catalysed by glucose-6-phosphate isomerase: KTR40_08910.

## Benzoate degradation, benzoate => catechol / methylbenzoate => methylcatechol (module M00551, complete in this genome)
(1) Benzoate <=> (1R,6S)-1,6-Dihydroxycyclohexa-2,4-diene-1-carboxylate. Benzoate + NADH + H+ + Oxygen <=> (1R,6S)-1,6-Dihydroxycyclohexa-2,4-diene-1-carboxylate + NAD+ (R05621, EC 1.14.12.10). Catalysed by benzoate/toluate 1,2-dioxygenase subunit alpha: benA (KTR40_17850); benzoate/toluate 1,2-dioxygenase subunit beta: benB (KTR40_17845).
(2) (1R,6S)-1,6-Dihydroxycyclohexa-2,4-diene-1-carboxylate <=> Catechol. (1R,6S)-1,6-Dihydroxycyclohexa-2,4-diene-1-carboxylate + NAD+ <=> Catechol + NADH + CO2 + H+ (R00813, EC 1.3.1.25). Catalysed by dihydroxycyclohexadiene carboxylate dehydrogenase: KTR40_17835.
(3) New starting compound: Toluate <=> cis-1,2-Dihydroxy-4-methylcyclohexa-3,5-diene-1-carboxylate. Toluate + Oxygen + NADH + H+ <=> cis-1,2-Dihydroxy-4-methylcyclohexa-3,5-diene-1-carboxylate + NAD+ (R05290, EC 1.14.12.-). Catalysed by benzoate/toluate 1,2-dioxygenase subunit alpha: benA; benzoate/toluate 1,2-dioxygenase subunit beta: benB.
(4) cis-1,2-Dihydroxy-4-methylcyclohexa-3,5-diene-1-carboxylate <=> 4-Methylcatechol. cis-1,2-Dihydroxy-4-methylcyclohexa-3,5-diene-1-carboxylate + NAD+ <=> 4-Methylcatechol + CO2 + NADH + H+ (R05292, EC 1.3.1.67). Catalysed by dihydroxycyclohexadiene carboxylate dehydrogenase: KTR40_17835.
(5) New starting compound: o-Toluate <=> 1,2-Dihydroxy-6-methylcyclohexa-3,5-dienecarboxylate. o-Toluate + Oxygen + NADH + H+ <=> 1,2-Dihydroxy-6-methylcyclohexa-3,5-dienecarboxylate + NAD+ (R05428, EC 1.14.12.-). Catalysed by benzoate/toluate 1,2-dioxygenase subunit alpha: benA; benzoate/toluate 1,2-dioxygenase subunit beta: benB.
(6) 1,2-Dihydroxy-6-methylcyclohexa-3,5-dienecarboxylate <=> 2,3-Dihydroxytoluene. 1,2-Dihydroxy-6-methylcyclohexa-3,5-dienecarboxylate + NAD+ <=> 2,3-Dihydroxytoluene + NADH + CO2 + H+ (R05314, EC 1.3.1.68). Catalysed by dihydroxycyclohexadiene carboxylate dehydrogenase: KTR40_17835.
(7) New starting compound: m-Methylbenzoate <=> 1,6-Dihydroxy-5-methylcyclohexa-2,4-dienecarboxylate. m-Methylbenzoate + NADH + Oxygen + H+ <=> 1,6-Dihydroxy-5-methylcyclohexa-2,4-dienecarboxylate + NAD+ (R05665, EC 1.14.12.-). Catalysed by benzoate/toluate 1,2-dioxygenase subunit alpha: benA; benzoate/toluate 1,2-dioxygenase subunit beta: benB.
(8) 1,6-Dihydroxy-5-methylcyclohexa-2,4-dienecarboxylate <=> 2,3-Dihydroxytoluene. 1,6-Dihydroxy-5-methylcyclohexa-2,4-dienecarboxylate + NAD+ <=> 2,3-Dihydroxytoluene + CO2 + NADH + H+ (R05309, EC 1.3.1.-). Catalysed by dihydroxycyclohexadiene carboxylate dehydrogenase: KTR40_17835.

## Methylcitrate cycle (module M00982, complete in this genome)
(1) Oxaloacetate + Propanoyl-CoA <=> 2-Methylcitrate. 2-Methylcitrate + CoA <=> Propanoyl-CoA + Oxaloacetate + H2O (R00931, EC 2.3.3.5). Catalysed by 2-methylcitrate synthase: KTR40_07275.
(2) 2-Methylcitrate <=> 2-Methyl-trans-aconitate. Reaction R11263.
(3) 2-Methyl-trans-aconitate <=> (Z)-But-2-ene-1,2,3-tricarboxylate. Reaction R11264.
- Alternative to steps 2-3: 2-Methylcitrate <=> (Z)-But-2-ene-1,2,3-tricarboxylate. 2-Methylcitrate <=> (Z)-But-2-ene-1,2,3-tricarboxylate + H2O (R04424, EC 4.2.1.79). Catalysed by 2-methylcitrate dehydratase: KTR40_07285.
(4) (Z)-But-2-ene-1,2,3-tricarboxylate <=> (2S,3R)-3-Hydroxybutane-1,2,3-tricarboxylate. (2S,3R)-3-Hydroxybutane-1,2,3-tricarboxylate <=> (Z)-But-2-ene-1,2,3-tricarboxylate + H2O (R04425, EC 4.2.1.99). Catalysed by aconitate hydratase A / 2-methylisocitrate dehydratase: KTR40_07870.
(5) (2S,3R)-3-Hydroxybutane-1,2,3-tricarboxylate <=> Succinate. (2S,3R)-3-Hydroxybutane-1,2,3-tricarboxylate <=> Pyruvate + Succinate (R00409, EC 4.1.3.30). Catalysed by isocitrate/methylisocitrate lyase: aceA (KTR40_02975); methylisocitrate lyase: prpB (KTR40_07280).
(6) Succinate <=> Fumarate. Quinone + Succinate <=> Hydroquinone + Fumarate (R02164, EC 1.3.5.1). Catalysed by succinate dehydrogenase flavoprotein subunit: sdhA (KTR40_05525); succinate dehydrogenase iron-sulfur subunit: KTR40_05520; succinate dehydrogenase cytochrome b subunit: sdhC (KTR40_05535).
(7) Fumarate <=> (S)-Malate. (S)-Malate <=> Fumarate + H2O (R01082, EC 4.2.1.2). Catalysed by fumarate hydratase, class II: KTR40_05770.
(8) (S)-Malate <=> Oxaloacetate. (S)-Malate + Quinone <=> Oxaloacetate + Hydroquinone (R00361, EC 1.1.5.4). Catalysed by malate dehydrogenase (quinone): KTR40_11415.

## Formaldehyde assimilation, ribulose monophosphate pathway (module M00345, complete in this genome)
(1) D-Ribulose 5-phosphate + Formaldehyde <=> D-arabino-Hex-3-ulose 6-phosphate (R05338, EC 4.1.2.43). Catalysed by 3-hexulose-6-phosphate synthase: hxlA (KTR40_00905).
(2) D-arabino-Hex-3-ulose 6-phosphate <=> D-Fructose 6-phosphate (R05339, EC 5.3.1.27). Catalysed by 6-phospho-3-hexuloisomerase: hxlB (KTR40_00910).
(3) D-Fructose 6-phosphate <=> D-Fructose 1,6-bisphosphate. ATP + D-Fructose 6-phosphate <=> ADP + D-Fructose 1,6-bisphosphate (R00756, EC 2.7.1.11). Catalysed by ATP-dependent phosphofructokinase / diphosphate-dependent phosphofructokinase: KTR40_10275, KTR40_13505.
(4) D-Fructose 1,6-bisphosphate <=> D-Glyceraldehyde 3-phosphate. D-Fructose 1,6-bisphosphate <=> Glycerone phosphate + D-Glyceraldehyde 3-phosphate (R01068, EC 4.1.2.13). Catalysed by fructose-bisphosphate aldolase, class II: fbaA (KTR40_02695).

## Assimilatory nitrate reduction, nitrate => ammonia (module M00531, complete in this genome)
(1) Nitrate <=> Nitrite. Nitrite + Acceptor + H2O <=> Nitrate + Reduced acceptor (R00798, EC 1.7.99.-). Catalysed by nitrate reductase / nitrite oxidoreductase, alpha subunit: KTR40_16645; nitrate reductase / nitrite oxidoreductase, beta subunit: narH (KTR40_16640); assimilatory nitrate reductase catalytic subunit: KTR40_06110; nitrate reductase gamma subunit: narI (KTR40_16630).
(2) Nitrite <=> Ammonia. Ammonia + 3 NAD+ + 2 H2O <=> Nitrite + 3 NADH + 3 H+ (R00787, EC 1.7.1.15, 1.7.1.4). Catalysed by nitrite reductase (NADH) large subunit: nirB (KTR40_06040); nitrite reductase (NADH) small subunit: nirD (KTR40_06045); nitrite reductase [NAD(P)H] small subunit: KTR40_15095; nitrite reductase [NAD(P)H] large subunit: nirB (KTR40_15100). Alternatively: Ammonia + 3 NADP+ + 2 H2O <=> Nitrite + 3 NADPH + 3 H+ (R00789, EC 1.7.1.4). Catalysed by nitrite reductase [NAD(P)H] small subunit: KTR40_15095; nitrite reductase [NAD(P)H] large subunit: nirB.

## Phosphate acetyltransferase-acetate kinase pathway, acetyl-CoA => acetate (module M00579, complete in this genome)
(1) Acetyl-CoA <=> Acetyl phosphate. Acetyl-CoA + Orthophosphate <=> CoA + Acetyl phosphate (R00230, EC 2.3.1.8). Catalysed by phosphate acetyltransferase: pta (KTR40_14985).
(2) Acetyl phosphate <=> Acetate. ATP + Acetate <=> ADP + Acetyl phosphate (R00315, EC 2.7.2.1). Catalysed by acetate kinase: KTR40_14955.

## Reductive pentose phosphate cycle (Calvin cycle) (module M00165, partly present)
(1) CO2 + D-Ribulose 1,5-bisphosphate <=> 3-Phospho-D-glycerate. Reaction R00024.
(2) 3-Phospho-D-glycerate <=> 3-Phospho-D-glyceroyl phosphate. ATP + 3-Phospho-D-glycerate <=> ADP + 3-Phospho-D-glyceroyl phosphate (R01512, EC 2.7.2.3). Catalysed by phosphoglycerate kinase: KTR40_08875.
(3) 3-Phospho-D-glyceroyl phosphate <=> D-Glyceraldehyde 3-phosphate. D-Glyceraldehyde 3-phosphate + Orthophosphate + NAD+ <=> 3-Phospho-D-glyceroyl phosphate + NADH + H+ (R01061, EC 1.2.1.12). Catalysed by glyceraldehyde 3-phosphate dehydrogenase (phosphorylating): gap (KTR40_08870), KTR40_10915.
(4) D-Glyceraldehyde 3-phosphate <=> Glycerone phosphate (R01015, EC 5.3.1.1). Catalysed by triosephosphate isomerase (TIM): tpiA (KTR40_08880).
(5) D-Glyceraldehyde 3-phosphate + Glycerone phosphate <=> D-Fructose 1,6-bisphosphate. Reaction R01068 (fbaA), as in step 4 of module M00345.
(6) D-Fructose 1,6-bisphosphate <=> D-Fructose 6-phosphate. D-Fructose 1,6-bisphosphate + H2O <=> D-Fructose 6-phosphate + Orthophosphate (R00762, EC 3.1.3.11). Catalysed by fructose-1,6-bisphosphatase II: glpX (KTR40_05785).
(7) D-Fructose 6-phosphate + D-Glyceraldehyde 3-phosphate <=> D-Erythrose 4-phosphate + D-Xylulose 5-phosphate. Reaction R01067 (KTR40_01805, KTR40_01810, KTR40_08270, KTR40_08275, tkt), as in step 8 of module M00004.
(8) D-Erythrose 4-phosphate + Glycerone phosphate <=> Sedoheptulose 1,7-bisphosphate. Sedoheptulose 1,7-bisphosphate <=> Glycerone phosphate + D-Erythrose 4-phosphate (R01829, EC 4.1.2.13). Catalysed by fructose-bisphosphate aldolase, class II: fbaA.
(9) From the product of step 7: D-Erythrose 4-phosphate + D-Fructose 6-phosphate <=> Sedoheptulose 7-phosphate + D-Glyceraldehyde 3-phosphate. Reaction R08575 (tal), as in step 7 of module M00004.
(10) From the product of step 8: Sedoheptulose 1,7-bisphosphate <=> Sedoheptulose 7-phosphate. Reaction R01845.
(11) Sedoheptulose 7-phosphate + D-Glyceraldehyde 3-phosphate <=> D-Ribose 5-phosphate + D-Xylulose 5-phosphate. Reaction R01641 (KTR40_01805, KTR40_01810, KTR40_08270, KTR40_08275, tkt), as in step 6 of module M00004.
(12) D-Ribose 5-phosphate <=> D-Ribulose 5-phosphate. Reaction R01056 (KTR40_01835, KTR40_09810, KTR40_10780), as in step 5 of module M00004.
(13) From the product of step 11: D-Xylulose 5-phosphate <=> D-Ribulose 5-phosphate. Reaction R01529 (rpe), as in step 4 of module M00004.
(14) D-Ribulose 5-phosphate <=> D-Ribulose 1,5-bisphosphate. Reaction R01523.

## Reductive citrate cycle (Arnon-Buchanan cycle) (module M00173, partly present)
(1) Acetyl-CoA <=> Pyruvate. Reaction R01196 or R10866.
(2) Pyruvate <=> Phosphoenolpyruvate. ATP + Pyruvate + H2O <=> AMP + Phosphoenolpyruvate + Orthophosphate (R00199, EC 2.7.9.2). Catalysed by pyruvate, water dikinase: ppsA (KTR40_10285), ppsA (KTR40_16715).
(3) Phosphoenolpyruvate <=> Oxaloacetate. Orthophosphate + Oxaloacetate <=> H2O + Phosphoenolpyruvate + CO2 (R00345, EC 4.1.1.31). Catalysed by phosphoenolpyruvate carboxylase: ppc (KTR40_03095).
- Alternative to steps 2-3: Pyruvate <=> Oxaloacetate. ATP + Pyruvate + HCO3- <=> ADP + Orthophosphate + Oxaloacetate (R00344, EC 6.4.1.1). Catalysed by pyruvate carboxylase: KTR40_07415.
(4) Oxaloacetate <=> (S)-Malate. Reaction R00342.
(5) (S)-Malate <=> Fumarate. Reaction R01082 (KTR40_05770), as in step 7 of module M00982.
(6) Fumarate <=> Succinate. Reaction R02164 (sdhA, KTR40_05520, sdhC), as in step 6 of module M00982.
(7) Succinate <=> Succinyl-CoA. ATP + Succinate + CoA <=> ADP + Orthophosphate + Succinyl-CoA (R00405, EC 6.2.1.5). Catalysed by succinyl-CoA synthetase alpha subunit: sucD (KTR40_04050); succinyl-CoA synthetase beta subunit: sucC (KTR40_04045).
(8) Succinyl-CoA <=> 2-Oxoglutarate. Reaction R01197.
(9) 2-Oxoglutarate <=> Isocitrate. Isocitrate + NADP+ <=> 2-Oxoglutarate + CO2 + NADPH + H+ (R00267, EC 1.1.1.42). Catalysed by isocitrate dehydrogenase: KTR40_05360.
(10) Isocitrate <=> cis-Aconitate. Isocitrate <=> cis-Aconitate + H2O (R01900, EC 4.2.1.3). Catalysed by aconitate hydratase A / 2-methylisocitrate dehydratase: KTR40_07870.
(11) cis-Aconitate <=> Citrate. Citrate <=> cis-Aconitate + H2O (R01325, EC 4.2.1.3). Catalysed by aconitate hydratase A / 2-methylisocitrate dehydratase: KTR40_07870.
(12) Citrate <=> (3S)-Citryl-CoA. Reaction R01322.
(13) (3S)-Citryl-CoA <=> Oxaloacetate + Acetyl-CoA. Reaction R00354.

## Catechol meta-cleavage, catechol => acetyl-CoA / 4-methylcatechol => propanoyl-CoA (module M00569, partly present)
(1) Catechol <=> 2-Hydroxymuconate semialdehyde. Catechol + Oxygen <=> 2-Hydroxymuconate semialdehyde (R00816, EC 1.13.11.2). Catalysed by catechol 2,3-dioxygenase: KTR40_11100.
(2) 2-Hydroxymuconate semialdehyde <=> 2-Hydroxymuconate. Reaction R02762.
(3) 2-Hydroxymuconate <=> gamma-Oxalocrotonate (R03966, EC 5.3.2.6). Catalysed by 4-oxalocrotonate tautomerase: KTR40_16450.
(4) gamma-Oxalocrotonate <=> 2-Hydroxy-2,4-pentadienoate. gamma-Oxalocrotonate <=> 2-Hydroxy-2,4-pentadienoate + CO2 (R02602, EC 4.1.1.77). Catalysed by 2-oxo-3-hexenedioate decarboxylase: KTR40_08350.
(5) 2-Hydroxy-2,4-pentadienoate <=> 4-Hydroxy-2-oxopentanoate. 2-Hydroxy-2,4-pentadienoate + H2O <=> 4-Hydroxy-2-oxopentanoate (R02601, EC 4.2.1.80). Catalysed by 2-keto-4-pentenoate hydratase: KTR40_08335.
(6) 4-Hydroxy-2-oxopentanoate <=> Pyruvate + Acetaldehyde. Acetaldehyde + Pyruvate <=> 4-Hydroxy-2-oxopentanoate (R00750, EC 4.1.3.39). Catalysed by 4-hydroxy 2-oxovalerate aldolase: dmpG (KTR40_08345).
(7) Acetaldehyde <=> Acetyl-CoA. Acetaldehyde + CoA + NAD+ <=> Acetyl-CoA + NADH + H+ (R00228, EC 1.2.1.10). Catalysed by acetaldehyde dehydrogenase: KTR40_08340.
(8) New starting compound: 4-Methylcatechol <=> 2-Hydroxy-5-methyl-cis,cis-muconic semialdehyde. 4-Methylcatechol + Oxygen <=> 2-Hydroxy-5-methyl-cis,cis-muconic semialdehyde (R05295, EC 1.13.11.2). Catalysed by catechol 2,3-dioxygenase: KTR40_11100.
(9) 2-Hydroxy-5-methyl-cis,cis-muconic semialdehyde <=> 2-Hydroxy-5-methyl-cis,cis-muconate. Reaction R05353.
(10) 2-Hydroxy-5-methyl-cis,cis-muconate <=> 2-Oxo-5-methyl-cis-muconate (R05389, EC 5.3.2.6). Catalysed by 4-oxalocrotonate tautomerase: KTR40_16450.
(11) 2-Oxo-5-methyl-cis-muconate <=> 2-Hydroxy-cis-hex-2,4-dienoate. 2-Oxo-5-methyl-cis-muconate <=> 2-Hydroxy-cis-hex-2,4-dienoate + CO2 (R05374, EC 4.1.1.77). Catalysed by 2-oxo-3-hexenedioate decarboxylase: KTR40_08350.
(12) 2-Hydroxy-cis-hex-2,4-dienoate <=> 4-Hydroxy-2-oxohexanoic acid. Reaction R05864.
(13) 4-Hydroxy-2-oxohexanoic acid <=> Pyruvate + Propanal. Reaction R05298.
(14) Propanal <=> Propanoyl-CoA. Reaction R09097.

## Phenylacetate degradation, phenylaxetate => acetyl-CoA/succinyl-CoA (module M00878, partly present)
(1) Phenylacetic acid <=> Phenylacetyl-CoA. ATP + Phenylacetic acid + CoA <=> AMP + Diphosphate + Phenylacetyl-CoA (R02539, EC 6.2.1.30). Catalysed by phenylacetate-CoA ligase: paaF (KTR40_14995).
(2) Phenylacetyl-CoA <=> 2-(1,2-Epoxy-1,2-dihydrophenyl)acetyl-CoA. Phenylacetyl-CoA + Oxygen + NADPH + H+ <=> 2-(1,2-Epoxy-1,2-dihydrophenyl)acetyl-CoA + H2O + NADP+ (R09838, EC 1.14.13.149). Catalysed by ring-1,2-phenylacetyl-CoA epoxidase subunit PaaA: paaA (KTR40_14620); ring-1,2-phenylacetyl-CoA epoxidase subunit PaaB: paaB (KTR40_14615); ring-1,2-phenylacetyl-CoA epoxidase subunit PaaC: paaC (KTR40_14610); ring-1,2-phenylacetyl-CoA epoxidase subunit PaaD: paaJ (KTR40_14605); ring-1,2-phenylacetyl-CoA epoxidase subunit PaaE: paaK (KTR40_14600).
(3) 2-(1,2-Epoxy-1,2-dihydrophenyl)acetyl-CoA <=> 2-Oxepin-2(3H)-ylideneacetyl-CoA. Reaction R09837.
(4) 2-Oxepin-2(3H)-ylideneacetyl-CoA <=> 3-Oxo-5,6-dehydrosuberyl-CoA semialdehyde. 2-Oxepin-2(3H)-ylideneacetyl-CoA + H2O <=> 3-Oxo-5,6-dehydrosuberyl-CoA semialdehyde (R09836, EC 3.3.2.12). Catalysed by oxepin-CoA hydrolase / 3-oxo-5,6-dehydrosuberyl-CoA semialdehyde dehydrogenase: paaZ (KTR40_15025).
(5) 3-Oxo-5,6-dehydrosuberyl-CoA semialdehyde <=> 3-Oxo-5,6-dehydrosuberyl-CoA. 3-Oxo-5,6-dehydrosuberyl-CoA semialdehyde + NADP+ + H2O <=> 3-Oxo-5,6-dehydrosuberyl-CoA + NADPH + H+ (R09820, EC 1.2.1.91). Catalysed by oxepin-CoA hydrolase / 3-oxo-5,6-dehydrosuberyl-CoA semialdehyde dehydrogenase: paaZ.
(6) 3-Oxo-5,6-dehydrosuberyl-CoA <=> 5-Carboxy-2-pentenoyl-CoA. Reaction R09839.
(7) 5-Carboxy-2-pentenoyl-CoA <=> (3S)-3-Hydroxyadipyl-CoA. 5-Carboxy-2-pentenoyl-CoA + H2O <=> (3S)-3-Hydroxyadipyl-CoA (R06942, EC 4.2.1.17). Catalysed by enoyl-CoA hydratase: KTR40_02605.
(8) (3S)-3-Hydroxyadipyl-CoA <=> 3-Oxoadipyl-CoA. (3S)-3-Hydroxyadipyl-CoA + NAD+ <=> 3-Oxoadipyl-CoA + NADH + H+ (R06941, EC 1.1.1.157). Catalysed by 3-hydroxybutyryl-CoA dehydrogenase: KTR40_09805, KTR40_15060, KTR40_16565.
(9) 3-Oxoadipyl-CoA <=> Succinyl-CoA. Succinyl-CoA + Acetyl-CoA <=> CoA + 3-Oxoadipyl-CoA (R00829, EC 2.3.1.16). Catalysed by acetyl-CoA acyltransferase: KTR40_07920.

## Lysine degradation, bacteria, L-lysine => glutarate => succinate/acetyl-CoA (module M00957, partly present)
(1) L-Lysine <=> 5-Aminopentanamide. L-Lysine + Oxygen <=> 5-Aminopentanamide + CO2 + H2O (R00449, EC 1.13.12.2). Catalysed by lysine 2-monooxygenase: KTR40_05445.
(2) 5-Aminopentanamide <=> 5-Aminopentanoate. Reaction R02273.
(3) 5-Aminopentanoate <=> 5-Oxopentanoate. 5-Aminopentanoate + 2-Oxoglutarate <=> 5-Oxopentanoate + L-Glutamate (R02274, EC 2.6.1.48). Catalysed by 4-aminobutyrate aminotransferase / (S)-3-amino-2-methylpropionate transaminase / 5-aminovalerate transaminase: gabT (KTR40_13910).
(4) 5-Oxopentanoate <=> Glutarate. 5-Oxopentanoate + NAD+ + H2O <=> Glutarate + NADH + H+ (R02401, EC 1.2.1.20). Catalysed by succinate-semialdehyde dehydrogenase / glutarate-semialdehyde dehydrogenase: KTR40_04490, KTR40_05895, KTR40_16490.
(5) Glutarate + 2-Oxoglutarate <=> (S)-2-Hydroxyglutarate + Succinate. Reaction R12216.
(6) (S)-2-Hydroxyglutarate <=> 2-Oxoglutarate. Reaction R12217.
(7) From the product of step 4: Glutarate <=> Glutaryl-CoA. Reaction R13035.
(8) Glutaryl-CoA <=> Crotonoyl-CoA. Glutaryl-CoA + Electron-transferring flavoprotein <=> Crotonoyl-CoA + Reduced electron-transferring flavoprotein + CO2 (R02488, EC 1.3.8.6). Catalysed by glutaryl-CoA dehydrogenase: KTR40_02620, KTR40_03080, KTR40_06520.
(9) Crotonoyl-CoA <=> (S)-3-Hydroxybutanoyl-CoA. (S)-3-Hydroxybutanoyl-CoA <=> Crotonoyl-CoA + H2O (R03026, EC 4.2.1.17). Catalysed by enoyl-CoA hydratase: KTR40_02605.
(10) (S)-3-Hydroxybutanoyl-CoA <=> Acetoacetyl-CoA. Reaction R01975.
(11) Acetoacetyl-CoA <=> Acetyl-CoA. 2 Acetyl-CoA <=> CoA + Acetoacetyl-CoA (R00238, EC 2.3.1.16, 2.3.1.9). Catalysed by acetyl-CoA C-acetyltransferase: KTR40_02640, KTR40_09000, KTR40_09165, KTR40_13420; acetyl-CoA acyltransferase: KTR40_07920.

## Semi-phosphorylative Entner-Doudoroff pathway, gluconate => glycerate-3P (module M00308, partly present)
(1) D-Gluconic acid <=> 2-Dehydro-3-deoxy-D-gluconate. Reaction R01538.
(2) 2-Dehydro-3-deoxy-D-gluconate <=> 2-Dehydro-3-deoxy-6-phospho-D-gluconate. ATP + 2-Dehydro-3-deoxy-D-gluconate <=> ADP + 2-Dehydro-3-deoxy-6-phospho-D-gluconate (R01541, EC 2.7.1.45). Catalysed by 2-dehydro-3-deoxygluconokinase: KTR40_01920.
(3) 2-Dehydro-3-deoxy-6-phospho-D-gluconate <=> D-Glyceraldehyde 3-phosphate + Pyruvate (R05605, EC 4.1.2.14). Catalysed by 2-dehydro-3-deoxyphosphogluconate aldolase / (4S)-4-hydroxy-2-oxoglutarate aldolase: KTR40_01915.
(4) D-Glyceraldehyde 3-phosphate <=> 3-Phospho-D-glyceroyl phosphate. Reaction R01061 (gap, KTR40_10915), as in step 3 of module M00165.
(5) 3-Phospho-D-glyceroyl phosphate <=> 3-Phospho-D-glycerate. Reaction R01512 (KTR40_08875), as in step 2 of module M00165.

## Assimilatory sulfate reduction, sulfate => H2S (module M00176, partly present)
(1) Sulfate <=> Adenylyl sulfate. ATP + Sulfate <=> Diphosphate + Adenylyl sulfate (R00529, EC 2.7.7.4). Catalysed by sulfate adenylyltransferase subunit 1: KTR40_14005; sulfate adenylyltransferase subunit 2: cysD (KTR40_14010).
(2) Adenylyl sulfate <=> 3'-Phosphoadenylyl sulfate. Reaction R00509.
(3) 3'-Phosphoadenylyl sulfate <=> Sulfite. Thioredoxin + 3'-Phosphoadenylyl sulfate <=> Thioredoxin disulfide + Sulfite + Adenosine 3',5'-bisphosphate (R02021, EC 1.8.4.8). Catalysed by phosphoadenosine phosphosulfate reductase: KTR40_14015.
(4) Sulfite <=> Hydrogen sulfide. Hydrogen sulfide + 6 Oxidized ferredoxin + 3 H2O <=> Sulfite + 6 Reduced ferredoxin + 6 H+ (R00859, EC 1.8.7.1). Catalysed by sulfite reductase (ferredoxin): KTR40_14020.

## Homoprotocatechuate degradation, homoprotocatechuate => 2-oxohept-3-enedioate (module M00533, partly present)
(1) 3,4-Dihydroxyphenylacetate <=> 2-Hydroxy-5-carboxymethylmuconate semialdehyde. Reaction R03303.
(2) 2-Hydroxy-5-carboxymethylmuconate semialdehyde <=> 5-Carboxymethyl-2-hydroxymuconate. 2-Hydroxy-5-carboxymethylmuconate semialdehyde + NAD+ + H2O <=> 5-Carboxymethyl-2-hydroxymuconate + NADH + H+ (R04418, EC 1.2.1.60). Catalysed by 5-carboxymethyl-2-hydroxymuconic-semialdehyde dehydrogenase: hpaE (KTR40_17365).
(3) 5-Carboxymethyl-2-hydroxymuconate <=> 5-Carboxy-2-oxohept-3-enedioate. Reaction R04379.
(4) 5-Carboxy-2-oxohept-3-enedioate <=> 2-Hydroxyhepta-2,4-dienedioate. 5-Carboxy-2-oxohept-3-enedioate <=> 2-Hydroxyhepta-2,4-dienedioate + CO2 (R04380, EC 4.1.1.68). Catalysed by 5-oxopent-3-ene-1,2,5-tricarboxylate decarboxylase / 2-hydroxyhepta-2,4-diene-1,7-dioate isomerase: KTR40_17355.
(5) 2-Hydroxyhepta-2,4-dienedioate <=> 2-Oxohept-3-enedioate. 2-Oxohept-3-enedioate <=> 2-Hydroxyhepta-2,4-dienedioate (R04134, EC 5.3.3.-). Catalysed by 5-oxopent-3-ene-1,2,5-tricarboxylate decarboxylase / 2-hydroxyhepta-2,4-diene-1,7-dioate isomerase: KTR40_17355.

## Catechol ortho-cleavage, catechol => 3-oxoadipate (module M00568, partly present)
(1) Catechol <=> cis,cis-Muconate. Catechol + Oxygen <=> cis,cis-Muconate (R00817, EC 1.13.11.1). Catalysed by catechol 1,2-dioxygenase: catA (KTR40_17855).
(2) cis,cis-Muconate <=> (S)-5-Oxo-2,5-dihydrofuran-2-acetate. Reaction R06989.
(3) (S)-5-Oxo-2,5-dihydrofuran-2-acetate <=> 2-Oxo-2,3-dihydrofuran-5-acetate (R06990, EC 5.3.3.4). Catalysed by muconolactone D-isomerase: catC (KTR40_17825).
(4) 2-Oxo-2,3-dihydrofuran-5-acetate <=> 3-Oxoadipate. 2-Oxo-2,3-dihydrofuran-5-acetate + H2O <=> 3-Oxoadipate (R02991, EC 3.1.1.24). Catalysed by 3-oxoadipate enol-lactonase: KTR40_18580.

## Further reactions
- Acetyl-CoA <=> Malonyl-CoA. ATP + Acetyl-CoA + HCO3- <=> ADP + Orthophosphate + Malonyl-CoA (R00742, EC 6.4.1.2). Catalysed by acetyl-CoA/propionyl-CoA/long-chain acyl-CoA carboxylase, biotin carboxylase, biotin carboxyl carrier protein: KTR40_00945, KTR40_06135.
- 3-Hydroxypropionyl-CoA <=> Propenoyl-CoA. 3-Hydroxypropionyl-CoA <=> Propenoyl-CoA + H2O (R03045, EC 4.2.1.17). Catalysed by enoyl-CoA hydratase: KTR40_02605.
- Propanoyl-CoA <=> (S)-Methylmalonyl-CoA. ATP + Propanoyl-CoA + HCO3- <=> ADP + Orthophosphate + (S)-Methylmalonyl-CoA (R01859, EC 6.4.1.3). Catalysed by acetyl-CoA/propionyl-CoA/long-chain acyl-CoA carboxylase, biotin carboxylase, biotin carboxyl carrier protein: KTR40_00945, KTR40_06135; propionyl-CoA/long-chain acyl-CoA carboxylase carboxyl transferase subunit: KTR40_06175.
- Oxaloacetate + Acetyl-CoA <=> Citrate. Citrate + CoA <=> Acetyl-CoA + H2O + Oxaloacetate (R00351, EC 2.3.3.1, 2.3.3.5). Catalysed by citrate synthase: KTR40_12655; 2-methylcitrate synthase: KTR40_07275.
- Isocitrate <=> Oxalosuccinate. Isocitrate + NADP+ <=> Oxalosuccinate + NADPH + H+ (R01899, EC 1.1.1.42). Catalysed by isocitrate dehydrogenase: KTR40_05360.
- Oxalosuccinate <=> 2-Oxoglutarate. Oxalosuccinate <=> 2-Oxoglutarate + CO2 (R00268, EC 1.1.1.42). Catalysed by isocitrate dehydrogenase: KTR40_05360.
- 2-Oxoglutarate <=> L-Glutamate. L-Glutamate + NADP+ + H2O <=> 2-Oxoglutarate + Ammonia + NADPH + H+ (R00248, EC 1.4.1.13). Catalysed by glutamate synthase (NADPH) large chain: gltB (KTR40_08130); glutamate synthase (NADPH) small chain: KTR40_08135.
- Glycine <=> L-Serine. 5,10-Methylenetetrahydrofolate + Glycine + H2O <=> Tetrahydrofolate + L-Serine (R00945, EC 2.1.2.1). Catalysed by glycine hydroxymethyltransferase: KTR40_00855, KTR40_05465, KTR40_16090.
- D-Glycerate <=> 2-Phospho-D-glycerate. D-Glycerate + ATP <=> 2-Phospho-D-glycerate + ADP (R08572, EC 2.7.1.165). Catalysed by glycerate 2-kinase: KTR40_01075, KTR40_16905.
- 2-Phospho-D-glycerate <=> Phosphoenolpyruvate. 2-Phospho-D-glycerate <=> Phosphoenolpyruvate + H2O (R00658, EC 4.2.1.11). Catalysed by enolase 1/2/3: eno (KTR40_05615).
- trans-Cinnamate <=> cis-3-(3-Carboxyethenyl)-3,5-cyclohexadiene-1,2-diol. trans-Cinnamate + Oxygen + NADH + H+ <=> cis-3-(3-Carboxyethenyl)-3,5-cyclohexadiene-1,2-diol + NAD+ (R06783, EC 1.14.12.19). Catalysed by 3-phenylpropionate/trans-cinnamate dioxygenase ferredoxin reductase component: KTR40_06025.
- Acetate <=> Acetyl-CoA. ATP + Acetate + CoA <=> AMP + Diphosphate + Acetyl-CoA (R00235, EC 6.2.1.1). Catalysed by acetyl-CoA synthetase: acsA (KTR40_00355), acs (KTR40_15460).
- Formate + Tetrahydrofolate <=> 10-Formyltetrahydrofolate. Tetrahydrofolate + Formate + ATP <=> ADP + Orthophosphate + 10-Formyltetrahydrofolate (R00943, EC 6.3.4.3). Catalysed by formate--tetrahydrofolate ligase: KTR40_13025.
- 10-Formyltetrahydrofolate <=> 5,10-Methenyltetrahydrofolate. 5,10-Methenyltetrahydrofolate + H2O <=> 10-Formyltetrahydrofolate + H+ (R01655, EC 3.5.4.9). Catalysed by methylenetetrahydrofolate dehydrogenase (NADP+) / methenyltetrahydrofolate cyclohydrolase: KTR40_05470.
- 5,10-Methenyltetrahydrofolate <=> 5,10-Methylenetetrahydrofolate. 5,10-Methylenetetrahydrofolate + NADP+ <=> 5,10-Methenyltetrahydrofolate + NADPH (R01220, EC 1.5.1.5). Catalysed by methylenetetrahydrofolate dehydrogenase (NADP+) / methenyltetrahydrofolate cyclohydrolase: KTR40_05470.
- 5,10-Methylenetetrahydrofolate <=> 5-Methyltetrahydrofolate. 5-Methyltetrahydrofolate + NAD+ <=> 5,10-Methylenetetrahydrofolate + NADH + H+ (R07168, EC 1.5.1.54). Catalysed by methylenetetrahydrofolate reductase (NADH): KTR40_10555, KTR40_16075.
- (2R)-O-Phospho-3-sulfolactate <=> (2R)-3-Sulfolactate. (2R)-O-Phospho-3-sulfolactate + H2O <=> (2R)-3-Sulfolactate + Orthophosphate (R05789, EC 3.1.3.71). Catalysed by 2-phosphosulfolactate phosphatase: KTR40_17055.
- D-Galactonate <=> 2-Dehydro-3-deoxy-D-galactonate. D-Galactonate <=> 2-Dehydro-3-deoxy-D-galactonate + H2O (R03033, EC 4.2.1.6). Catalysed by galactonate dehydratase: KTR40_00555, dgoD (KTR40_01910).
- L-Aspartate <=> 4-Phospho-L-aspartate. ATP + L-Aspartate <=> ADP + 4-Phospho-L-aspartate (R00480, EC 2.7.2.4). Catalysed by aspartate kinase: KTR40_02825.
- 4-Phospho-L-aspartate <=> L-Aspartate 4-semialdehyde. L-Aspartate 4-semialdehyde + Orthophosphate + NADP+ <=> 4-Phospho-L-aspartate + NADPH + H+ (R02291, EC 1.2.1.11). Catalysed by aspartate-semialdehyde dehydrogenase: asd (KTR40_13590).
- L-Ribulose 5-phosphate <=> D-Xylulose 5-phosphate (R05850, EC 5.1.3.4). Catalysed by L-ribulose-5-phosphate 4-epimerase: KTR40_01700.
- D-Galacturonate <=> D-Tagaturonate (R01983, EC 5.3.1.12). Catalysed by glucuronate isomerase: uxaC (KTR40_03240).
- 3-Oxopropanoate <=> Acetyl-CoA. 3-Oxopropanoate + CoA + NAD+ <=> Acetyl-CoA + CO2 + NADH + H+ (R00705, EC 1.2.1.18, 1.2.1.27). Catalysed by malonate-semialdehyde dehydrogenase (acetylating) / methylmalonate-semialdehyde dehydrogenase: KTR40_02590, KTR40_06385.
- 3-Oxopropanoate <=> Acetyl-CoA. 3-Oxopropanoate + CoA + NADP+ <=> Acetyl-CoA + CO2 + NADPH + H+ (R00706, EC 1.2.1.18). Catalysed by malonate-semialdehyde dehydrogenase (acetylating) / methylmalonate-semialdehyde dehydrogenase: KTR40_02590, KTR40_06385.
- Nitrate <=> Nitrite. Nitrate + Hydroquinone <=> Nitrite + Quinone + H2O (R09497, EC 1.7.5.1). Catalysed by nitrate reductase / nitrite oxidoreductase, alpha subunit: KTR40_16645; nitrate reductase / nitrite oxidoreductase, beta subunit: narH; nitrate reductase gamma subunit: narI.
- Acetaldehyde <=> Acetate. Acetaldehyde + NADP+ + H2O <=> Acetate + NADPH + H+ (R00711, EC 1.2.1.-). Catalysed by aldehyde dehydrogenase: KTR40_13880.
- Glycolate <=> Glyoxylate. Glycolate + Oxygen <=> Glyoxylate + Hydrogen peroxide (R00475, EC 1.1.3.15). Catalysed by glycolate dehydrogenase FAD-linked subunit: KTR40_03710, KTR40_14665.
- Glycolate <=> Glyoxylate. Glycolate + Acceptor <=> Glyoxylate + Reduced acceptor (R00476, EC 1.1.99.14). Catalysed by glycolate dehydrogenase FAD-linked subunit: KTR40_03710, KTR40_14665.
- (S)-Malate <=> Glyoxylate. (S)-Malate + CoA <=> Acetyl-CoA + H2O + Glyoxylate (R00472, EC 2.3.3.9). Catalysed by malate synthase: aceB (KTR40_02970), aceB (KTR40_14675), aceB (KTR40_15705).
- Pyruvate <=> Phosphoenolpyruvate. ATP + Pyruvate <=> ADP + Phosphoenolpyruvate (R00200, EC 2.7.1.40). Catalysed by pyruvate kinase: pyk (KTR40_08140).
- Pyruvate <=> Acetyl-CoA. Pyruvate + CoA + NAD+ <=> Acetyl-CoA + CO2 + NADH + H+ (R00209, EC 1.2.1.104). Catalysed by pyruvate dehydrogenase E1 component subunit alpha: pdhA (KTR40_00350); pyruvate dehydrogenase E1 component subunit beta: KTR40_00345; pyruvate dehydrogenase E1 component: aceE (KTR40_10995); dihydrolipoyl dehydrogenase: lpdA (KTR40_07720); pyruvate dehydrogenase E2 component (dihydrolipoyllysine-residue acetyltransferase): KTR40_00340, sucB (KTR40_07715).
- Pyruvate + Succinate semialdehyde <=> 2,4-Dihydroxyhept-2-enedioate. Succinate semialdehyde + Pyruvate <=> 2,4-Dihydroxyhept-2-enedioate (R01647, EC 4.1.2.52). Catalysed by 4-hydroxy-2-oxoheptanedioate aldolase: KTR40_17380.
- Succinate semialdehyde <=> Succinate. Succinate semialdehyde + NAD+ + H2O <=> Succinate + NADH + H+ (R00713, EC 1.2.1.16). Catalysed by succinate-semialdehyde dehydrogenase / glutarate-semialdehyde dehydrogenase: KTR40_04490, KTR40_05895, KTR40_16490.
- Succinate semialdehyde <=> Succinate. Succinate semialdehyde + NADP+ + H2O <=> Succinate + NADPH + H+ (R00714, EC 1.2.1.16, 1.2.1.79). Catalysed by succinate-semialdehyde dehydrogenase / glutarate-semialdehyde dehydrogenase: KTR40_04490, KTR40_05895, KTR40_16490.
- (S)-3-Hydroxybutanoyl-CoA <=> Acetoacetyl-CoA. (S)-3-Hydroxybutanoyl-CoA + NADP+ <=> Acetoacetyl-CoA + NADPH + H+ (R01976, EC 1.1.1.157). Catalysed by 3-hydroxybutyryl-CoA dehydrogenase: KTR40_09805, KTR40_15060, KTR40_16565.
- 4-Methylcatechol <=> 3-Methyl-cis,cis-hexadienedioate. 4-Methylcatechol + Oxygen <=> 3-Methyl-cis,cis-hexadienedioate (R05299, EC 1.13.11.1). Catalysed by catechol 1,2-dioxygenase: catA.
- Oxaloacetate <=> Phosphoenolpyruvate. GTP + Oxaloacetate <=> GDP + Phosphoenolpyruvate + CO2 (R00431, EC 4.1.1.32). Catalysed by phosphoenolpyruvate carboxykinase (GTP): KTR40_03405.
- Oxaloacetate <=> Phosphoenolpyruvate. ITP + Oxaloacetate <=> IDP + Phosphoenolpyruvate + CO2 (R00726, EC 4.1.1.32). Catalysed by phosphoenolpyruvate carboxykinase (GTP): KTR40_03405.
- L-Glutamate <=> L-Glutamine. 2 L-Glutamate + NADP+ <=> L-Glutamine + 2-Oxoglutarate + NADPH + H+ (R00114, EC 1.4.1.13). Catalysed by glutamate synthase (NADPH) large chain: gltB; glutamate synthase (NADPH) small chain: KTR40_08135.
- L-Glutamate <=> 2-Oxoglutarate. L-Glutamate + NAD+ + H2O <=> 2-Oxoglutarate + Ammonia + NADH + H+ (R00243, EC 1.4.1.2). Catalysed by glutamate dehydrogenase: KTR40_12135.
